matlab (LabFisUFV/lista-GEM), a genome-scale metabolic model of an organism or community that the file does not name: subsystems with one or two reactions
The model file names no subsystems; reactions are grouped by the subsystem or pathway that their identifiers have in BiGG, VMH, KEGG or MetaCyc, so a group may be only a fragment of its pathway.

Atrazine degradation
- ATP + bicarbonate + urea → ADP + H+ + phosphate + urea-1-carboxylic acid in the cytoplasm. urea carboxylase (EC 3.5.1.54, 6.3.4.6), encoded by ODQ71719.1 or ODQ71781.1 or ODQ73523.1 or ODQ71719.1 or ODQ71781.1 or ODQ73523.1. Included by getModelFromHomology
- 3 H+ + H2O + urea-1-carboxylic acid → 2 ammonium + 2 CO2 in the cytoplasm. allophanate hydrolase (EC 3.5.1.54, 6.3.4.6), encoded by ODQ71719.1 or ODQ71781.1 or ODQ73523.1 or ODQ71719.1 or ODQ71781.1 or ODQ73523.1. Included by getModelFromHomology

Other types of O-glycan biosynthesis
- beta-D-mannosyldiacetylchitobiosyldiphosphodolichol + GDP-alpha-D-mannose → alpha-D-mannosyl-beta-D-mannosyldiacetylchitobiosyldiphosphodolichol + GDP + H+ in the Golgi. alpha 1,2-mannosyltransferase (EC 2.4.1.-), encoded by ODQ70764.1 or ODQ72059.1 or ODQ72924.1 or ODQ74062.1 or ODQ75406.1 or ODQ75552.1 or ODQ75886.1 or ODQ76450.1 or ODQ70764.1 or ODQ72059.1 or ODQ72924.1 or ODQ74062.1 or ODQ75406.1 or ODQ75552.1 or ODQ75886.1 or ODQ76450.1 or ODQ70764.1 or ODQ72059.1 or ODQ72924.1 or ODQ74062.1 or ODQ75406.1 or ODQ75552.1 or ODQ75886.1 or ODQ76450.1 or ODQ70764.1 or ODQ72924.1 or ODQ74062.1 or ODQ75406.1 or ODQ75552.1 or ODQ75886.1. Included by getModelFromHomology
- dolichyl D-mannosyl phosphate → dolichyl phosphate + H+ + mannan in the endoplasmic reticulum. dolichyl-phosphate-mannose--protein mannosyltransferase (EC 2.4.1.109), encoded by ODQ72421.1 or ODQ74174.1 or ODQ76592.1 or ODQ74174.1 or ODQ76592.1 or ODQ72421.1 or ODQ76592.1. Included by getModelFromHomology

Various types of N-glycan biosynthesis
- beta-D-mannosyldiacetylchitobiosyldiphosphodolichol + GDP-alpha-D-mannose → alpha-D-mannosyl-beta-D-mannosyldiacetylchitobiosyldiphosphodolichol + GDP + H+ in the Golgi. alpha 1,2-mannosyltransferase (EC 2.4.1.-), encoded by ODQ70764.1 or ODQ72059.1 or ODQ72924.1 or ODQ74062.1 or ODQ75406.1 or ODQ75552.1 or ODQ75886.1 or ODQ76450.1 or ODQ70764.1 or ODQ72059.1 or ODQ72924.1 or ODQ74062.1 or ODQ75406.1 or ODQ75552.1 or ODQ75886.1 or ODQ76450.1 or ODQ70764.1 or ODQ72059.1 or ODQ72924.1 or ODQ74062.1 or ODQ75406.1 or ODQ75552.1 or ODQ75886.1 or ODQ76450.1 or ODQ70764.1 or ODQ72924.1 or ODQ74062.1 or ODQ75406.1 or ODQ75552.1 or ODQ75886.1. Included by getModelFromHomology
- GDP-alpha-D-mannose + N,N'-diacetylchitobiosyldiphosphodolichol → beta-D-mannosyldiacetylchitobiosyldiphosphodolichol + GDP in the cytoplasm. beta-1,4 mannosyltransferase (EC 2.4.1.142), encoded by ODQ73773.1. Included by getModelFromHomology

Mannose type O-glycan biosynthesis
- dolichyl D-mannosyl phosphate → dolichyl phosphate + H+ + mannan in the endoplasmic reticulum. dolichyl-phosphate-mannose--protein mannosyltransferase (EC 2.4.1.109), encoded by ODQ72421.1 or ODQ74174.1 or ODQ76592.1 or ODQ74174.1 or ODQ76592.1 or ODQ72421.1 or ODQ76592.1. Included by getModelFromHomology

Carbapenem biosynthesis
- ATP + L-glutamate → ADP + L-gamma-glutamyl phosphate in the cytoplasm. glutamate 5-kinase (EC 2.7.2.11), encoded by ODQ73694.1. Included by getModelFromHomology
- H+ + L-gamma-glutamyl phosphate + NADPH → L-glutamic 5-semialdehyde + NADP(+) + phosphate in the cytoplasm. glutamate-5-semialdehyde dehydrogenase (EC 1.2.1.41), encoded by ODQ75834.1. Included by getModelFromHomology

Taurine and hypotaurine metabolism
- H+ + L-glutamate → CO2 + gamma-aminobutyrate in the cytoplasm. glutamate decarboxylase (EC 4.1.1.15), encoded by ODQ71733.1 or ODQ71976.1. Included by getModelFromHomology
- H2O + L-glutamate + NAD → 2-oxoglutarate + ammonium + H+ + NADH in the cytoplasm. glutamate dehydrogenase (NAD) (EC 1.4.1.2), encoded by ODQ69918.1. Included by getModelFromHomology

Phosphatidylinositol signaling system
- 1D-myo-inositol 1-phosphate + H2O → myo-inositol + phosphate in the cytoplasm. myo-inositol 1-phosphatase (EC 3.1.3.25), encoded by ODQ72932.1. Included by getModelFromHomology

Fatty acid degradation (peroxisome)
- octadec-9-ynoyl-CoA + 8 CoA + 8 H2O + 8 NAD + 6 oxygen → 9 acetyl-CoA + 8 H+ + 6 hydrogen peroxide + 8 NADH in the peroxisome. fatty acid oxidation (C18:2), encoded by ODQ73567.1. Included by getModelFromHomology

Cell cycle - yeast
- H2O + FMN → phosphate + riboflavin in the extracellular. acid phosphatase (secreted) (EC 3.1.3.2), encoded by ODQ75372.1. Identified from homology to Yarrowia lipolytica

Phosphonate and phosphinate metabolism
- CTP + H+ + choline phosphate → diphosphate + CDP-choline in the cytoplasm. choline phosphate cytididyltransferase (EC 2.7.7.15), encoded by ODQ70423.1. Identified from homology to Yarrowia lipolytica
- CTP + H+ + O-phosphoethanolamine → diphosphate + CDP-ethanolamine in the cytoplasm. phosphoethanolamine cytidyltransferase (EC 2.7.7.14), encoded by ODQ72816.1. Identified from homology to Yarrowia lipolytica

Sulfur relay system
- hydrogen peroxide + TRX1 → 2 H2O + TRX1 disulphide in the peroxisome. hydrogen peroxide reductase (thioredoxin) (EC 1.11.1.15), encoded by ODQ73640.1 and ODQ74906.1. Identified from homology to Yarrowia lipolytica

Phagosome
- ATP [cytoplasm] + H+ [cytoplasm] + H2O [cytoplasm] → ADP [cytoplasm] + 2 H+ [Golgi] + phosphate [cytoplasm]. V-ATPase, Golgi (EC 3.1.-.-, 3.6.3.14), no gene assigned. Modeling reaction required for intercellular transport, gene unknown
- ATP [cytoplasm] + H+ [cytoplasm] + H2O [cytoplasm] → ADP [cytoplasm] + 2 H+ [vacuole] + phosphate [cytoplasm]. V-ATPase, vacuole (EC 3.1.-.-, 3.6.3.14), no gene assigned. Modeling reaction required for intercellular transport, gene unknown

1.14.19.1
- linoleoyl-CoA + H+ + oxygen + NADH → linolenoyl-CoA + 2 H2O + NAD in the endoplasmic reticulum membrane. linoleoyl-CoA desaturase (n-C18:2CoA - n-C18:3CoA), ER membrane, no gene assigned.